Generated from BioCyc Pathway/Genome Database (SystemsBioinformatics/pub-data): syringate degradation
Organism: Pseudomonas putida KT2440
8 reactions and 4 genes.

reaction | equation | compartment | EC | gene rule | PMID
RXN-10890-CPD-8486/CPD-1301//CPD-721/CPD-1302.36. | syringate + tetrahydropteroyl tri-L-glutamate => 5-methyltetrahydropteroyl tri-L-glutamate + 3-O-methylgallate | CCO-CYTOSOL | 2.1.1.- | - | -
RXN-10889: 3-O-methylgallate:oxygen 3,4-oxidoreductase (decyclizing) | 3-O-methylgallate + oxygen => 4-carboxy-2-hydroxy-6-methoxy-6-oxohexa-2,4-dienoate + H+ | CCO-CYTOSOL | - | - | -
RXN-10893 | 4-carboxy-2-hydroxy-6-methoxy-6-oxohexa-2,4-dienoate + H2O => (1Z,3Z)-4-hydroxybuta-1,3-diene-1,2,4-tricarboxylate + methanol + H+ | CCO-CYTOSOL | - | - | -
RXN-13747 | (1Z,3Z)-4-hydroxybuta-1,3-diene-1,2,4-tricarboxylate => (1E,3E)-4-hydroxybuta-1,3-diene-1,2,4-tricarboxylate | CCO-CYTOSOL | - | - | -
RXN-10892-CPD-721/CPD-1301//CPD-183/CPD-1302.35. | tetrahydropteroyl tri-L-glutamate + 3-O-methylgallate => gallate + 5-methyltetrahydropteroyl tri-L-glutamate | CCO-CYTOSOL | 2.1.1.341 | - | -
METHYLGALLATE-RXN: 3-O-Methylgallate:oxygen 4,5-oxidoreductase (decyclizing) | 3-O-methylgallate + oxygen => 2-pyrone-4,6-dicarboxylate + methanol + H+ | CCO-CYTOSOL | 1.13.11.- | - | -
RXN-2462: 2-oxo-2H-pyran-4,6-dicarboxylate lactonohydrolase | 2-pyrone-4,6-dicarboxylate + H2O => (1E)-4-oxobut-1-ene-1,2,4-tricarboxylate + H+ | CCO-CYTOSOL | 3.1.1.57 | PP_1699 | -
OXALODECARB-RXN: Oxaloacetate carboxy-lyase | oxaloacetate + H+ => pyruvate + CO2 | CCO-CYTOSOL | 1.1.1.40, 4.1.1.3, 1.1.1.38 | (PP_1024) or (PP_1389) or (PP_5085) | -